Glycolysis/gluconeogenesis in Enterobacter mori 800721 17
Subsystem of AGORA2 Enterobacter mori 800721 17, a genome-scale metabolic model of Enterobacter mori 800721 17, version 2.01. It holds 35 reactions and 44 genes.

reaction | equation | compartment | EC | gene rule | PMID
6-phospho-beta-glucosidase | H2O + Salicin 6-phosphate → 2-(Hydroxymethyl)phenol + D-Glucose 6-phosphate | cytosol | 3.2.1.86 | CA284_RS10490 or CA284_RS17780 or CA284_RS01065 or CA284_RS02280 | -
alpha-D-Glucose 6-phosphate ketol-isomerase | D-Glucose 6-phosphate ⇌ beta-D-glucose 6-phosphate | cytosol | 5.3.1.9 | CA284_RS07705 | -
beta-D-Glucose 6-phosphate ketol-isomerase | beta-D-glucose 6-phosphate ⇌ D-Fructose 6-phosphate | cytosol | 5.3.1.9 | CA284_RS07705 | -
Phosphofructokinase | ATP + D-Fructose 6-phosphate → ADP + D-Fructose 1,6-bisphosphate + H+ | cytosol | 2.7.1.11 | CA284_RS11555 or CA284_RS13330 | -
Fructose-Bisphosphate Aldolase | D-Fructose 1,6-bisphosphate ⇌ Dihydroxyacetone phosphate + Glyceraldehyde 3-phosphate | cytosol | 4.1.2.13 | CA284_RS17660 or CA284_RS13575 | -
Triose-Phosphate Isomerase | Dihydroxyacetone phosphate ⇌ Glyceraldehyde 3-phosphate | cytosol | 5.3.1.1 | CA284_RS13310 | -
Glyceraldehyde-3-Phosphate Dehydrogenase | Glyceraldehyde 3-phosphate + NAD+ + phosphate ⇌ 3-Phospho-D-glyceroyl phosphate + H+ + NADH | cytosol | 1.2.1.12, 1.2.1.59 | CA284_RS09355 or CA284_RS11315 or CA284_RS24055 | -
Acylphosphatase | 3-Phospho-D-glyceroyl phosphate + H2O → 3-Phospho-D-glycerate + H+ + phosphate | cytosol | 3.6.1.7 | CA284_RS05830 | -
Phosphoglycerate Kinase | 3-Phospho-D-glycerate + ATP ⇌ 3-Phospho-D-glyceroyl phosphate + ADP | cytosol | 2.7.2.3 | CA284_RS17655 | -
Phosphoglycerate Mutase | D-Glycerate 2-phosphate ⇌ 3-Phospho-D-glycerate | cytosol | 5.4.2.1, 5.4.2.11, 5.4.2.12 | (CA284_RS10130 or CA284_RS12730) or CA284_RS04745 | -
Fructose-Bisphosphatase | D-Fructose 1,6-bisphosphate + H2O → D-Fructose 6-phosphate + phosphate | cytosol | 3.1.3.11 | CA284_RS13290 or CA284_RS16020 | -
Glucose-6-Phosphate Isomerase | D-Glucose 6-phosphate ⇌ D-Fructose 6-phosphate | cytosol | 5.3.1.9 | CA284_RS07705 | -
phosphoglucomutase | beta D-Glucose 1-phosphate ⇌ beta-D-glucose 6-phosphate | cytosol | 5.4.2.2 | CA284_RS20280 | -
Phosphoglucomutase | D-Glucose 1-phosphate ⇌ D-Glucose 6-phosphate | cytosol | 5.4.2.2, 5.4.2.5, 5.4.2.8 | CA284_RS09875 | -
Salicin 6 phosphate glucohydrolase | H2O + Salicin 6-phosphate → 2-(Hydroxymethyl)phenol + beta-D-glucose 6-phosphate | cytosol | 3.2.1.86 | CA284_RS22990 or (CA284_RS01065 or CA284_RS17780 or CA284_RS10490 or CA284_RS02280) | -
Arbutin 6-phosphate glucohydrolase | Arbutin 6-phosphate + H2O → D-Glucose 6-phosphate + Hydroquinone | cytosol | 3.2.1.86 | CA284_RS02280 or CA284_RS10490 or CA284_RS17780 or CA284_RS01065 | -
Arbutin 6-phosphate glucohydrolase | Arbutin 6-phosphate + H2O → beta-D-glucose 6-phosphate + Hydroquinone | cytosol | 3.2.1.86 | CA284_RS22990 or (CA284_RS10490 or CA284_RS17780 or CA284_RS01065 or CA284_RS02280) | -
alcohol dehydrogenase (ethanol) | Ethanol + NAD+ ⇌ Acetaldehyde + H+ + NADH | cytosol | 1.1.1.1, 1.1.1.71 | CA284_RS07020 or CA284_RS08765 or CA284_RS05285 or CA284_RS11045 or CA284_RS06760 or CA284_RS00230 | -
Aldehyde Dehydrogenase (Acetaldehyde, NAD) | Acetaldehyde + H2O + NAD+ → Acetate + 2 H+ + NADH | cytosol | 1.2.1.3, 1.2.1.5 | CA284_RS17625 or CA284_RS02825 | -
Acetyl Coenzyme A Synthetase | Acetate + ATP + CoA → Acetyl-CoA + AMP + Diphosphate | cytosol | 6.2.1.1 | CA284_RS07935 | -
pyruvate dehydrogenase (dihydrolipoamide) reversible | S-Acetyldihydrolipoamide + CoA ⇌ Acetyl-CoA + dihydrolipoamide | cytosol | 2.3.1.12 | CA284_RS12195 | -
Thiamin diphosphate carboxylase | Acetaldehyde + Thiamine diphosphate ⇌ Hydroxy ethyl Thiamin diphosphate | cytosol | - | CA284_RS01415 | -
6-phospho-beta-glucosidase | 6-Phospho-beta-D-glucosyl-(1,4)-D-glucose + H2O → D-Glucose 6-phosphate + D-glucose | cytosol | 3.2.1.86 | CA284_RS02280 or CA284_RS01065 or CA284_RS17780 or CA284_RS10490 | -
aldose 1-epimerase (glucose), reversible | beta D-glucose ⇌ D-glucose | cytosol | 5.1.3.3 | CA284_RS10140 | -
Hexokinase (D-Glucose:ATP) | ATP + D-glucose → ADP + D-Glucose 6-phosphate + H+ | cytosol | 2.7.1.1, 2.7.1.2 | CA284_RS01425 | -
Enolase | D-Glycerate 2-phosphate ⇌ H2O + Phosphoenolpyruvate | cytosol | 4.2.1.11 | CA284_RS22720 | -
Pyruvate Kinase | ADP + H+ + Phosphoenolpyruvate → ATP + Pyruvate | cytosol | 2.7.1.40 | CA284_RS03965 or CA284_RS16250 | -
L-Lactate Dehydrogenase | L-lactate + NAD+ ⇌ H+ + NADH + Pyruvate | cytosol | 1.1.1.27 | CA284_RS15805 | -
phosphoenolpyruvate synthase | ATP + H2O + Pyruvate → AMP + 2 H+ + Phosphoenolpyruvate + phosphate | cytosol | 2.7.9.2 | CA284_RS21955 | -
fructose-1-phosphate kinase | ATP + D-Fructose 1-phosphate → ADP + D-Fructose 1,6-bisphosphate + H+ | cytosol | 2.7.1.56 | CA284_RS02140 and unknown gene | -
Glucose-1-phosphatase, irreversible | D-Glucose 1-phosphate + H2O → D-glucose + phosphate | cytosol | - | CA284_RS06060 | -
glucose-1-phosphate adenylyltransferase | ATP + D-Glucose 1-phosphate + H+ → ADP alpha-D-glucoside(2-) + Diphosphate | cytosol | 2.7.7.27 | unknown gene and CA284_RS07225 | -
ATPD-glucose 6-phosphotransferase | ATP + beta D-glucose → ADP + beta-D-glucose 6-phosphate + H+ | cytosol | 2.7.1.1 | CA284_RS01425 | -
Phosphofructokinase | ATP + D-Tagatose 6-phosphate → ADP + H+ + D-Tagatose 1,6-biphosphate | cytosol | 2.7.1.11 | (CA284_RS02140 and unknown gene) or CA284_RS13330 | -
D-Glyceraldehyde:NAD+ Oxidoreductase Ec:1.2.1.3 | D-Glyceraldehyde + H2O + NAD+ ⇌ D-glycerate + 2 H+ + NADH | cytosol | 1.2.1.3 | CA284_RS02825 or CA284_RS17625 | -

Genes: CA284_RS10490, CA284_RS17780, CA284_RS01065, CA284_RS02280, CA284_RS22990, CA284_RS07935, CA284_RS05830, CA284_RS07020, CA284_RS08765, CA284_RS05285, CA284_RS11045, CA284_RS06760, CA284_RS00230, CA284_RS17625, CA284_RS02825, CA284_RS22720, CA284_RS17660, CA284_RS13575, CA284_RS13290, CA284_RS16020, CA284_RS02140, CA284_RS06060, CA284_RS07705, CA284_RS10140, CA284_RS09355, CA284_RS11315, CA284_RS24055, CA284_RS07225, CA284_RS01425, CA284_RS15805, CA284_RS12195, CA284_RS11555, CA284_RS13330, CA284_RS17655, CA284_RS10130, CA284_RS12730, CA284_RS04745, CA284_RS09875, CA284_RS20280, CA284_RS21955, CA284_RS03965, CA284_RS16250, CA284_RS01415, CA284_RS13310